Chlamydomonas_reinhardtii_SEED_model (FarukEfe/McMasterU-iGEM-2025-Modelling): superpathway of branched chain amino acid biosynthesis
Organism: Chlamydomonas reinhardtii
4 reactions and 2 genes.
The model file names no subsystems; reactions are grouped by the subsystem or pathway that their identifiers have in BiGG, VMH, KEGG or MetaCyc, so a group may be only a fragment of its pathway.

1. acetohydroxy acid reductoisomerase d0, EC 1.1.1.86
   NADP + 2,3-dihydroxy-isovalerate <-> NADPH + H+ + (2S)-2-hydroxy-2-methyl-3-oxobutanoate  (stroma_0)
   Genes: Cre10.g434750.t1.2

2. 2,3-dihydroxy-3-methylvalerate dehydrogenase (isomerizing), EC 1.1.1.86
   NADP + 2,3-Dihydroxy-3-methylvalerate <-> NADPH + H+ + 2-Aceto-2-hydroxybutanoate  (stroma_0)
   Genes: Cre10.g434750.t1.2

3. alpha beta dihydroxyisovalerate dehydratase, EC 4.2.1.9
   2,3-dihydroxy-isovalerate -> H2O + 3-Methyl-2-oxobutanoate  (cytosol_0)
   Genes: Cre03.g206600.t1.2

4. alpha beta dihydroxyisovalerate dehydratase d0, EC 4.2.1.9
   2,3-dihydroxy-isovalerate -> H2O + 3-Methyl-2-oxobutanoate  (stroma_0)
   Genes: Cre03.g206600.t1.2